Purine metabolism in Pseudomonas citronellolis
Subsystem of Pseudomonas_citronellolis_P3B5_SEED_model (roschlec/phdproject), a genome-scale metabolic model of Pseudomonas citronellolis. It holds 68 reactions and 65 genes.
The model file names no subsystems; reactions are grouped by the subsystem or pathway that their identifiers have in BiGG, VMH, KEGG or MetaCyc, so a group may be only a fragment of its pathway.

reaction | equation | compartment | EC | gene rule | PMID
guanosine 3 5 bisdiphosphate 3 diphosphohydrolase | H2O + Guanosine 3',5'-bis(diphosphate) -> PPi + GDP | cytosol_0 | 3.1.7.2 | fig|53408.12.peg.6057 or fig|53408.12.peg.4797 | -
ATP:AMP phosphotransferase | ATP + AMP + H+ <-> 2 ADP | cytosol_0 | 2.7.4.3 | fig|53408.12.peg.4785 | -
AMP phosphoribohydrolase | H2O + AMP <-> ribose-5-phosphate + Adenine | cytosol_0 | 3.2.2.4 | fig|53408.12.peg.930 | -
Adenosine ribohydrolase | H2O + Adenosine <-> D-Ribose + Adenine | cytosol_0 | 3.2.2.1, 3.2.2.7, 3.2.2.8 | fig|53408.12.peg.5806 | -
AMP diphosphate phospho D ribosyltransferase | PRPP + Adenine -> PPi + AMP + H+ | cytosol_0 | 2.4.2.7, 2.4.2.8 | fig|53408.12.peg.3613 | -
Adenosine phosphate alpha D ribosyltransferase | Phosphate + Adenosine <-> Adenine + Ribose 1-phosphate | cytosol_0 | 2.4.2.1 | fig|53408.12.peg.5946 | -
Deoxyadenosine:orthophosphate ribosyltransferase | Phosphate + Deoxyadenosine <-> Adenine + deoxyribose-1-phosphate | cytosol_0 | 2.4.2.1 | fig|53408.12.peg.5946 | -
Deoxyguanosine:orthophosphate ribosyltransferase | Phosphate + Deoxyguanosine <-> Guanine + deoxyribose-1-phosphate | cytosol_0 | 2.4.2.1, 2.4.2.4 | fig|53408.12.peg.5946 | -
guanosine phosphate alpha D ribosyltransferase | Phosphate + Guanosine <-> Guanine + Ribose 1-phosphate | cytosol_0 | 2.4.2.1, 2.4.2.15 | fig|53408.12.peg.5946 | -
GMP diphosphate 5 phospho alpha D ribosyltransferase | PRPP + Guanine -> PPi + H+ + GMP | cytosol_0 | 2.4.2.22, 2.4.2.7, 2.4.2.8 | fig|53408.12.peg.5241 | -
Guanosine 5'-monophosphate phosphohydrolase | H2O + GMP -> Phosphate + Guanosine | cytosol_0 | 3.1.3.5 | fig|53408.12.peg.3852 | -
Guanosine 3',5'-cyclic phosphate 5'-nucleotidohydrolase | H2O + cGMP <-> H+ + GMP | cytosol_0 | 3.1.4.17, 3.1.4.35 | fig|53408.12.peg.5702 | -
ATP GMP phosphotransferase | ATP + H+ + GMP <-> ADP + GDP | cytosol_0 | 2.7.4.8 | (fig|53408.12.peg.6055 or fig|53408.12.peg.1602) or (fig|53408.12.peg.6055 or fig|53408.12.peg.1602) | -
Guanine aminohydrolase | H2O + H+ + Guanine -> NH3 + XAN | cytosol_0 | 3.5.4.3 | (fig|53408.12.peg.2409 or fig|53408.12.peg.6141) or fig|53408.12.peg.359 | -
hypoxanthine NAD plus oxidoreductase | H2O + NAD + HYXN <-> NADH + H+ + XAN | cytosol_0 | 1.17.1.4 | (fig|53408.12.peg.6173 or fig|53408.12.peg.2411) or (fig|53408.12.peg.6172 or fig|53408.12.peg.2412) or (fig|53408.12.peg.2412 or fig|53408.12.peg.6172) | -
xanthine:NAD+ oxidoreductase | H2O + NAD + XAN -> NADH + H+ + Urate | cytosol_0 | 1.1.1.204, 1.17.1.4 | (fig|53408.12.peg.2411 or fig|53408.12.peg.6173) and (fig|53408.12.peg.6172 or fig|53408.12.peg.2412) and (fig|53408.12.peg.2412 or fig|53408.12.peg.6172) | -
XMP:pyrophosphate phosphoribosyltransferase | PRPP + XAN -> PPi + H+ + XMP | cytosol_0 | 2.4.2.22, 2.4.2.8 | fig|53408.12.peg.5241 or fig|53408.12.peg.6020 | -
Xanthosine-5'-phosphate:L-glutamine amido-ligase (AMP-forming) | H2O + ATP + L-Glutamine + XMP -> PPi + AMP + L-Glutamate + 3 H+ + GMP | cytosol_0 | 6.3.5.2 | fig|53408.12.peg.4933 | -
Xanthosine 5'-phosphate phosphohydrolase | H2O + XMP -> Phosphate + Xanthosine | cytosol_0 | 3.1.3.5 | fig|53408.12.peg.3852 | -
Xanthosine:orthophosphate ribosyltransferase | Phosphate + Xanthosine <-> XAN + Ribose 1-phosphate | cytosol_0 | 2.4.2.-, 2.4.2.1 | fig|53408.12.peg.5946 | -
inosine phosphate alpha D ribosyltransferase | Phosphate + Inosine <-> HYXN + Ribose 1-phosphate | cytosol_0 | 2.4.2.1, 2.4.2.15 | fig|53408.12.peg.5946 | -
IMP diphosphate phospho D ribosyltransferase | PRPP + HYXN -> PPi + H+ + IMP | cytosol_0 | 2.4.2.8 | fig|53408.12.peg.5241 | -
IMP:L-aspartate ligase (GDP-forming) | GTP + L-Aspartate + IMP -> Phosphate + GDP + 2 H+ + Adenylosuccinate | cytosol_0 | 6.3.4.4 | fig|53408.12.peg.5668 | -
N6 1 2 dicarboxyethylAMP AMP lyase fumarate forming | Adenylosuccinate <-> AMP + Fumarate | cytosol_0 | 4.3.2.2 | fig|53408.12.peg.3825 or fig|53408.12.peg.3825 | -
1 5 Phosphoribosyl 5 amino 4 N succinocarboxamide imidazole AMP lyase | SAICAR <-> H+ + Fumarate + AICAR | cytosol_0 | 4.3.2.2 | fig|53408.12.peg.3825 or fig|53408.12.peg.3825 | -
10 Formyltetrahydrofolate 5 phosphoribosyl 5 amino 4 imidazolecarboxamide formyltransferase | 10-Formyltetrahydrofolate + AICAR <-> Tetrahydrofolate + FAICAR | cytosol_0 | 2.1.2.3 | fig|53408.12.peg.5572 and fig|53408.12.peg.5572 | -
10 Formyltetrahydrofolate 5 phosphoribosylglycinamide formyltransferase | 10-Formyltetrahydrofolate + GAR <-> H+ + Tetrahydrofolate + N-Formyl-GAR | cytosol_0 | 2.1.2.2 | fig|53408.12.peg.4792 or fig|53408.12.peg.4792 | -
5 Phosphoribosylformylglycinamide L glutamine amido ligase ADP forming | H2O + ATP + L-Glutamine + N-Formyl-GAR -> ADP + Phosphate + L-Glutamate + H+ + 5'-Phosphoribosylformylglycinamidine | cytosol_0 | 6.3.5.3 | unknown gene and fig|53408.12.peg.4927 and fig|53408.12.peg.4927 | -
2 Formamido N1 5 phosphoribosylacetamidine cyclo ligase ADP forming | ATP + 5'-Phosphoribosylformylglycinamidine <-> ADP + Phosphate + H+ + AIR | cytosol_0 | 6.3.3.1 | fig|53408.12.peg.4791 or fig|53408.12.peg.4791 | -
IMP 1,2-hydrolase (decyclizing) | H2O + IMP <-> FAICAR | cytosol_0 | 2.1.2.3, 3.5.4.10 | fig|53408.12.peg.5572 and fig|53408.12.peg.5572 | -
Inosine 5'-monophosphate phosphohydrolase | H2O + IMP -> Phosphate + Inosine | cytosol_0 | 3.1.3.5, 3.1.3.99 | fig|53408.12.peg.3852 | -
IMP:NAD+ oxidoreductase | H2O + NAD + IMP <-> NADH + H+ + XMP | cytosol_0 | 1.1.1.205 | fig|53408.12.peg.371 or fig|53408.12.peg.4934 or fig|53408.12.peg.2733 | -
Deoxyinosine:orthophosphate ribosyltransferase | Phosphate + Deoxyinosine <-> HYXN + deoxyribose-1-phosphate | cytosol_0 | 2.4.2.1, 2.4.2.4 | fig|53408.12.peg.5946 | -
1-(5-Phospho-D-ribosyl)-5-amino-4-imidazolecarboxylate carboxy-lyase | H+ + 5'-Phosphoribosyl-4-carboxy-5-aminoimidazole -> CO2 + AIR | cytosol_0 | 4.1.1.21 | (fig|53408.12.peg.6108 and fig|53408.12.peg.6109) or fig|53408.12.peg.6108 or fig|53408.12.peg.6109 | -
2'-Deoxyguanosine 5'-monophosphate phosphohydrolase | H2O + dGMP -> Phosphate + Deoxyguanosine | cytosol_0 | 3.1.3.5 | fig|53408.12.peg.3852 | -
2 Deoxyguanosine 5 triphosphate oxydized thioredoxin 2 oxidoreductase | GTP + trdrd -> H2O + dGTP + trdox | cytosol_0 | 1.17.4.2 | fig|53408.12.peg.2511 | -
ATP dGDP phosphotransferase | ATP + dGDP <-> ADP + dGTP | cytosol_0 | 2.7.4.6 | fig|53408.12.peg.4959 | -
Allantoate amidinohydrolase | H2O + Allantoate <-> Urea + Ureidoglycolate | cytosol_0 | 3.5.3.4 | fig|53408.12.peg.3982 | -
Urea amidohydrolase | H2O + 2 H+ + Urea -> CO2 + 2 NH3 | cytosol_0 | 3.5.1.5 | (fig|53408.12.peg.5586 and fig|53408.12.peg.5583 and fig|53408.12.peg.5585) or (fig|53408.12.peg.5615 and fig|53408.12.peg.5617 and fig|53408.12.peg.5582 and fig|53408.12.peg.5616) or fig|53408.12.peg.2897 | -
S ureidoglycolate amidohydrolase decarboxylating | H2O + 2 H+ + Ureidoglycolate -> CO2 + 2 NH3 + Glyoxalate | cytosol_0 | 3.5.1.116, 3.5.3.19 | fig|53408.12.peg.3983 | -
Ureidoglycine aminohydrolase | H2O + Ureidoglycine <-> NH3 + Ureidoglycolate | cytosol_0 | 3.5.3.-, 3.5.3.26 | fig|53408.12.peg.2475 or fig|53408.12.peg.5967 | -
5 phosphoribosylamine diphosphate phospho alpha D ribosyltransferase glutamate amidating | H2O + L-Glutamine + PRPP -> PPi + L-Glutamate + H+ + 5-Phosphoribosylamine | cytosol_0 | 2.4.2.14 | fig|53408.12.peg.1799 or fig|53408.12.peg.731 | -
5-Phospho-D-ribosylamine:glycine ligase (ADP-forming) | ATP + Glycine + 5-Phosphoribosylamine -> ADP + Phosphate + H+ + GAR | cytosol_0 | 6.3.4.13 | fig|53408.12.peg.5573 | -
ATP GDP phosphotransferase | ATP + GDP <-> ADP + GTP | cytosol_0 | 2.7.4.6 | fig|53408.12.peg.4959 | -
Adenosine 5'-monophosphate phosphohydrolase | H2O + AMP -> Phosphate + Adenosine | cytosol_0 | 3.1.3.5 | fig|53408.12.peg.3852 | -
ATP:adenosine 5'-phosphotransferase | ATP + Adenosine <-> ADP + AMP + H+ | cytosol_0 | 2.7.1.20, 2.7.1.74 | fig|53408.12.peg.1076 | -
Adenosine aminohydrolase | H2O + H+ + Adenosine -> NH3 + Inosine | cytosol_0 | 3.5.4.4 | fig|53408.12.peg.359 | -
P1 P4 bis5 adenosyl tetraphosphate nucleotidebisphosphohydrolase | H2O + AppppA -> 2 ADP | cytosol_0 | 3.6.1.41 | fig|53408.12.peg.686 | -
ATP:(d)GMP phosphotransferase | ATP + H+ + dGMP <-> ADP + dGDP | cytosol_0 | 2.7.4.12, 2.7.4.8 | (fig|53408.12.peg.6055 or fig|53408.12.peg.1602) or (fig|53408.12.peg.6055 or fig|53408.12.peg.1602) | -
1 5 Phosphoribosyl 5 amino 4 carboxyimidazole L aspartate ligase ADP forming | ATP + L-Aspartate + 5'-Phosphoribosyl-4-carboxy-5-aminoimidazole -> ADP + Phosphate + H+ + SAICAR | cytosol_0 | 6.3.2.6 | fig|53408.12.peg.4660 or fig|53408.12.peg.4791 | -
ATP IDP phosphotransferase | ATP + IDP <-> ADP + ITP | cytosol_0 | 2.7.4.6 | fig|53408.12.peg.4959 | -
ADPribose ribophosphohydrolase | H2O + ADPribose -> AMP + 2 H+ + ribose-5-phosphate | cytosol_0 | 3.6.1.-, 3.6.1.13, 3.6.1.21 | fig|53408.12.peg.5704 | -
2 Deoxyadenosine 5 diphosphate oxidized thioredoxin 2 oxidoreductase | ADP + trdrd -> H2O + dADP + trdox | cytosol_0 | 1.17.4.1 | fig|53408.12.peg.4209 or fig|53408.12.peg.4208 | -
ATP dAMP phosphotransferase | ATP + H+ + dAMP <-> ADP + dADP | cytosol_0 | 2.7.4.11, 2.7.4.3 | fig|53408.12.peg.4785 | -
ATP dADP phosphotransferase | ATP + dADP <-> ADP + dATP | cytosol_0 | 2.7.4.6 | fig|53408.12.peg.4959 | -
ATP:sulfate adenylyltransferase | ATP + Sulfate <-> PPi + APS | cytosol_0 | 2.7.7.4 | fig|53408.12.peg.1194 or fig|53408.12.peg.1195 | -
ATP:adenylylsulfate 3'-phosphotransferase | ATP + APS <-> ADP + 3-phosphoadenylylsulfate + H+ | cytosol_0 | 2.7.1.25 | fig|53408.12.peg.1195 or fig|53408.12.peg.6150 | -
ATP GTP 3 diphosphotransferase | ATP + GTP <-> AMP + 2 H+ + Guanosine 5'-triphosphate,3'-diphosphate | cytosol_0 | 2.7.6.5 | fig|53408.12.peg.4797 or fig|53408.12.peg.6057 | -
ATP diphosphate lyase cyclizing 3 5 cyclic AMP forming | ATP -> PPi + H+ + cAMP | cytosol_0 | 4.6.1.1 | (fig|53408.12.peg.292 or fig|53408.12.peg.4181 or fig|53408.12.peg.5990) or (fig|53408.12.peg.292 or fig|53408.12.peg.4181 or fig|53408.12.peg.5990) | -
Adenosine 3',5'-phosphate 5'-nucleotidohydrolase | H2O + cAMP <-> AMP + H+ | cytosol_0 | 3.1.4.17, 3.1.4.53 | fig|53408.12.peg.5702 | -
2'-Deoxyadenosine 5'-monophosphate phosphohydrolase | H2O + dAMP -> Phosphate + Deoxyadenosine | cytosol_0 | 3.1.3.5 | fig|53408.12.peg.3852 | -
Deoxyadenosine aminohydrolase | H2O + H+ + Deoxyadenosine -> NH3 + Deoxyinosine | cytosol_0 | 3.5.4.4 | fig|53408.12.peg.359 | -
2 Deoxyguanosine 5 diphosphate oxidized thioredoxin 2 oxidoreductase | GDP + trdrd -> H2O + dGDP + trdox | cytosol_0 | 1.17.4.1 | fig|53408.12.peg.4209 or fig|53408.12.peg.4208 | -
ATP:carbamate phosphotransferase | ATP + CO2 + NH3 <-> ADP + 2 H+ + Carbamoylphosphate | cytosol_0 | 2.7.2.2 | fig|53408.12.peg.5902 or fig|53408.12.peg.2091 | -
5-Hydroxyisourate amidohydrolase | H2O + 5-Hydroxyisourate -> H+ + 5-Hydroxy-2-oxo-4-ureido-2,5-dihydro-1H-imidazole-5-carboxylate | cytosol_0 | 3.5.2.17 | fig|53408.12.peg.1420 or fig|53408.12.peg.550 | -
rxn04457 | 5-Hydroxy-2-oxo-4-ureido-2,5-dihydro-1H-imidazole-5-carboxylate -> CO2 + (R)-Allantoin | cytosol_0 | - | unknown gene | -
2 Deoxyadenosine 5 triphosphate oxydized thioredoxin 2 oxidoreductase | ATP + trdrd -> H2O + dATP + trdox | cytosol_0 | 1.17.4.2 | fig|53408.12.peg.2511 | -
rxn03323 | H2O + 2 H+ + 5-Ureido-4-imidazole carboxylate <-> CO2 + NH3 + 5-Amino-4-imidazole carboxylate | cytosol_0 | 3.5.3.- | fig|53408.12.peg.2475 or fig|53408.12.peg.5967 | -

Genes: fig|53408.12.peg.5241, fig|53408.12.peg.5946, fig|53408.12.peg.3825, fig|53408.12.peg.6173, fig|53408.12.peg.2411, fig|53408.12.peg.6172, fig|53408.12.peg.2412, fig|53408.12.peg.5702, fig|53408.12.peg.1195, fig|53408.12.peg.6150, fig|53408.12.peg.6057, fig|53408.12.peg.4797, fig|53408.12.peg.3983, fig|53408.12.peg.4785, fig|53408.12.peg.3852, fig|53408.12.peg.930, fig|53408.12.peg.6108, fig|53408.12.peg.6109, fig|53408.12.peg.4933, fig|53408.12.peg.2511, fig|53408.12.peg.3982, fig|53408.12.peg.5806, fig|53408.12.peg.3613, fig|53408.12.peg.1799, fig|53408.12.peg.731, fig|53408.12.peg.4959, fig|53408.12.peg.5668, fig|53408.12.peg.686, fig|53408.12.peg.6055, fig|53408.12.peg.1602, fig|53408.12.peg.4660, fig|53408.12.peg.4791, fig|53408.12.peg.6020, fig|53408.12.peg.5572, fig|53408.12.peg.5704, fig|53408.12.peg.2475, fig|53408.12.peg.5967, fig|53408.12.peg.5573, fig|53408.12.peg.4209, fig|53408.12.peg.4208, fig|53408.12.peg.1194, fig|53408.12.peg.292, fig|53408.12.peg.4181, fig|53408.12.peg.5990, fig|53408.12.peg.5586, fig|53408.12.peg.5583, fig|53408.12.peg.5585, fig|53408.12.peg.5615, fig|53408.12.peg.5617, fig|53408.12.peg.5582, fig|53408.12.peg.5616, fig|53408.12.peg.2897, fig|53408.12.peg.371, fig|53408.12.peg.4934, fig|53408.12.peg.2733, fig|53408.12.peg.4927, fig|53408.12.peg.1076, fig|53408.12.peg.5902, fig|53408.12.peg.2091, fig|53408.12.peg.1420, fig|53408.12.peg.550, fig|53408.12.peg.2409, fig|53408.12.peg.6141, fig|53408.12.peg.359, fig|53408.12.peg.4792